AGORA2 Escherichia coli 2875000: Fructose and mannose metabolism
Organism: Escherichia coli 2875000
28 reactions and 48 genes.

1. alpha-D-mannosyl-3-phosphoglycerate phosphohydrolase (AMPGPH)
   2-(alpha-D-Mannosyl)-3-phosphoglycerate + H2O <=> H+ + 2(alpha-D-Mannosyl)-D-glycerate + phosphate  (cytosol)
   Genes: WP_001356068.1

2. D-Fructose 2-phosphate phosphatase (DF2PP)
   beta-D-Fructose 2-phosphate + H2O <=> D-Fructose + H+ + phosphate  (cytosol)
   Genes: WP_001388000.1

3. Hexokinase (D-Fructose:ATP) (HEX7), EC 2.7.1.1, 2.7.1.4
   ATP + D-Fructose => ADP + D-Fructose 6-phosphate + H+  (cytosol)

4. ADP:D-fructose-6-phosphate 1-phosphotransferase (ADP1P)
   ADP + D-Fructose 6-phosphate <=> AMP + D-Fructose 1,6-bisphosphate + H+  (cytosol)
   Genes: EC2875000_RS07440 or WP_000350265.1 or EC2875000_RS03285 or WP_001300603.1

5. mannitol-1-phosphate 5-dehydrogenase (M1PD), EC 1.1.1.17
   D-Mannitol 1-phosphate + NAD+ <=> D-Fructose 6-phosphate + H+ + NADH  (cytosol)
   Genes: (EC2875000_RS04045 or WP_071524575.1 or WP_000645424.1) or (WP_000645424.1 or WP_071524575.1 or EC2875000_RS04045)

6. Mannose-6-Phosphate Isomerase (MAN6PI), EC 5.3.1.8
   D-Mannose 6-phosphate <=> D-Fructose 6-phosphate  (cytosol)
   Genes: EC2875000_RS12460 or WP_001170686.1 or EC2875000_RS14480

7. sorbitol-6-phosphate dehydrogenase (SBTPD), EC 1.1.1.140
   NAD+ + D-Sorbitol 6-phosphate <=> D-Fructose 6-phosphate + H+ + NADH  (cytosol)
   Genes: EC2875000_RS09070 or EC2875000_RS09070

8. Ketohexokinase (KHK), EC 2.7.1.3
   ATP + D-Fructose => ADP + D-Fructose 1-phosphate + H+  (cytosol)
   Genes: EC2875000_RS05495

9. D-Fructose 1-Phosphate D-Glyceraldehyde-3-Phosphate-Lyase (FBA2), EC 4.1.2.13
   D-Fructose 1-phosphate <=> Dihydroxyacetone phosphate + D-Glyceraldehyde  (cytosol)
   Genes: EC2875000_RS07865

10. L-fuculose 1-phosphate aldolase (FCLPA), EC 4.1.2.17
   L-Fuculose 1-phosphate <=> Dihydroxyacetone phosphate + (S)-lactaldehyde  (cytosol)
   Genes: EC2875000_RS08565 or EC2875000_RS06205

11. Rhamnulose-1-phosphate aldolase (RMPA), EC 4.1.2.19
   L-Rhamnulose 1-phosphate <=> Dihydroxyacetone phosphate + (S)-lactaldehyde  (cytosol)
   Genes: WP_001670026.1 or EC2875000_RS02585

12. Triokinase (TRIOK), EC 2.7.1.28
   ATP + D-Glyceraldehyde => ADP + Glyceraldehyde 3-phosphate + H+  (cytosol)
   Genes: EC2875000_RS20020

13. xylose isomerase (XYLI2), EC 5.3.1.5
   D-glucose <=> D-Fructose  (cytosol)
   Genes: (WP_001362098.1 or EC2875000_RS04215 or WP_001708307.1 or WP_001149592.1) or (WP_000790009.1 or EC2875000_RS02025)

14. ATP:erythritol 4-phosphotransferase (ETLPT)
   ATP + Erythritol <=> ADP + D-Erythritol 4-phosphate  (cytosol)
   Genes: WP_000136788.1 or EC2875000_RS02470

15. Fructose-2, 6-Bisphosphate 2-Phosphatase (FBP26), EC 3.1.3.46
   beta-D-fructofuranose 2,6-bisphosphate(4-) + H2O => D-Fructose 6-phosphate + phosphate  (cytosol)
   Genes: EC2875000_RS20165

16. L-fucose isomerase (FCI), EC 5.3.1.25
   L-fucose <=> L-fuculose  (cytosol)
   Genes: WP_000724150.1 or EC2875000_RS08555

17. L-fuculokinase (FCLK), EC 2.7.1.51
   ATP + L-fuculose => ADP + L-Fuculose 1-phosphate + H+  (cytosol)
   Genes: WP_000808376.1 or EC2875000_RS08550

18. Fucokinase (FK), EC 2.7.1.52
   ATP + L-fucose => ADP + L-Fucose 1-phosphate + H+  (cytosol)
   Genes: WP_000091263.1 or EC2875000_RS11845

19. Hexokinase (D-Mannose:ATP) (HEX4), EC 2.7.1.1, 2.7.1.7
   ATP + D-Mannose => ADP + H+ + D-Mannose 6-phosphate  (cytosol)

20. Phosphomannomutase (PMANM), EC 5.4.2.8
   D-Mannose 1-phosphate <=> D-Mannose 6-phosphate  (cytosol)
   Genes: EC2875000_RS12465

21. Mannose-1-Phosphate Guanylyltransferase (GDP) (MAN1PT2), EC 2.7.7.22
   GDP + H+ + D-Mannose 1-phosphate => GDP-alpha-D-mannose(2-) + phosphate  (cytosol)
   Genes: EC2875000_RS12460 or EC2875000_RS12460

22. GDP-D-Mannose Dehydratase (GMAND), EC 4.2.1.47
   GDP-alpha-D-mannose(2-) => GDP-4-dehydro-6-deoxy-alpha-D-mannose(2-) + H2O  (cytosol)
   Genes: WP_000048190.1 or EC2875000_RS12440

23. GDP-L-Fucose Synthase (GFUCS), EC 1.1.1.271
   GDP-4-dehydro-6-deoxy-alpha-D-mannose(2-) + H+ + NADPH => GDP-L-fucose(2-) + NADP+  (cytosol)
   Genes: EC2875000_RS12445

24. Alpha-galactosidase (EC 3.2.1.22) (MANA4)
   H2O + mannotriose (beta-1,4) <=> D-Galactose + Melibiose  (cytosol)
   Genes: EC2875000_RS01590

25. mannitol 1 phosphatase (MNLP)
   H2O + D-Mannitol 1-phosphate => D-Mannitol + phosphate  (cytosol)
   Genes: EC2875000_RS17525

26. L-rhamnose isomerase (RMI), EC 5.3.1.14
   L-Rhamnose <=> L-Rhamnulose  (cytosol)
   Genes: (EC2875000_RS02580 or WP_000211486.1) or (WP_000211486.1 or EC2875000_RS02580)

27. rhamnulokinase (RMK), EC 2.7.1.5
   ATP + L-Rhamnulose => ADP + H+ + L-Rhamnulose 1-phosphate  (cytosol)
   Genes: WP_000144035.1 or EC2875000_RS02575

28. salicylaldehyde:NAD+ oxidoreductase (SCALDOR)
   H2O + NAD+ + Salicylaldehyde <=> 2 H+ + NADH + Salicylic acid, o-Hydroxybenzoic acid  (cytosol)
   Genes: EC2875000_RS04975 or WP_000799956.1 or WP_001289162.1